siroheme biosynthesis in an organism or community that the file does not name
Subsystem of Generated by homology with MetaCyc database (JunGeng/Microbiota-D3), a genome-scale metabolic model of an organism or community that the file does not name. It holds 4 reactions and 1 gene.

1. uroporphyrinogen-III C-methyltransferase;uroporphyrin-III (C2)-methyltransferase;S-adenosyl-L-methionine:uroporphyrinogen-III C-methyltransferase;uroporphyrinogen-III (C2)-methyltransferase
   S-Adenosyl-L-methionine + uroporphyrinogen-III -> S-adenosyl-L-homocysteine + precorrin-1 + H+  (system)
   Genes: WP_012738705.1

2. uroporphyrinogen-III (C7)-methyltransferase;uroporphyrin-III (C7)-methyltransferase;precorrin-1 C-methyltransferase;S-adenosyl-L-methionine:precorrin-1 C-methyltransferase
   precorrin-1 + S-Adenosyl-L-methionine -> S-adenosyl-L-homocysteine + precorrin-2  (system)
   Genes: WP_012738705.1

3. precorrin-2 dehydrogenase, EC 1.3.1.76
   precorrin-2 + NAD+ -> NADH + 2 H+ + sirohydrochlorin  (system)
   Genes: WP_012738705.1

4. sirohydrochlorin ferrochelatase, EC 4.99.1.4
   Fe2+ + sirohydrochlorin -> 2 H+ + siroheme  (system)
   Genes: WP_012738705.1